mcadre_results (LewisLabUCSD/iCHO3K): Tetrahydrobiopterin
Organism: Homo sapiens
9 reactions and 5 genes.

1. GTP cyclohydrolase I, EC 3.5.4.16
   GTP + H2O → 2-Amino-4-hydroxy-6-(erythro-1,2,3-trihydroxypropyl)dihydropteridine triphosphate + Formate + H+  (cytosol)
   Genes: GCH1

2. 6-pyruvoyltetrahydropterin synthase, EC 4.2.3.12
   2-Amino-4-hydroxy-6-(erythro-1,2,3-trihydroxypropyl)dihydropteridine triphosphate → 6-Pyruvoyl-5,6,7,8-tetrahydropterin + Inorganic triphosphate  (cytosol)
   Genes: PTS

3. sepiapterin reductase, EC 1.1.1.153
   6-Pyruvoyl-5,6,7,8-tetrahydropterin + 2 H+ + 2 NADPH → 2 NADP+ + Tetrahydrobiopterin  (cytosol)
   Genes: SPR

4. GTP cyclohydrolase I, nuclear, EC 3.5.4.16
   GTP + H2O → 2-Amino-4-hydroxy-6-(erythro-1,2,3-trihydroxypropyl)dihydropteridine triphosphate + Formate + H+  (nucleus)
   Genes: GCH1

5. 6-pyruvoyltetrahydropterin synthase, nuclear, EC 4.2.3.12
   2-Amino-4-hydroxy-6-(erythro-1,2,3-trihydroxypropyl)dihydropteridine triphosphate → 6-Pyruvoyl-5,6,7,8-tetrahydropterin + Inorganic triphosphate  (nucleus)
   Genes: PTS

6. sepiapterin reductase, nuclear, EC 1.1.1.153
   6-Pyruvoyl-5,6,7,8-tetrahydropterin + 2 H+ + 2 NADPH → 2 NADP+ + Tetrahydrobiopterin  (nucleus)
   Genes: SPR

7. Tetrahydrobiopterin-4a-carbinolamine dehydratase
   Tetrahydrobiopterin-4a-carbinolamine → 6,7-Dihydrobiopterin + H2O  (cytosol)
   Genes: (PCBD1) or (PCBD1)

8. 6,7-dihydropteridine reductase, EC 1.5.1.34
   6,7-Dihydrobiopterin + H+ + NADH → NAD+ + Tetrahydrobiopterin  (cytosol)
   Genes: QDPR

9. 6,7-dihydropteridine reduction
   5-Methyltetrahydrofolate + 6,7-Dihydrobiopterin → H+ + 5,10-Methylenetetrahydrofolate + Tetrahydrobiopterin  (cytosol)

Genes: QDPR, GCH1, PTS, SPR, PCBD1